One subsystem of Clostridium_sp_SS2_1 (ChildrenGutMicrobialGEMs), a genome-scale metabolic model of an organism that the file does not name: 24 reactions.

- 2 H+ + Siroheme <=> Sirohydrochlorin + Fe2+ in the cytosol. S-Adenosyl-L-methionine:uroporphyrin-III C-methyltransferase (EC 4.99.1.4), no gene assigned.
- NAD + Precorrin 2 <=> H+ + NADH + Sirohydrochlorin in the cytosol. S-Adenosyl-L-methionine:uroporphyrin-III C-methyltransferase (EC 1.3.1.76), no gene assigned.
- Fe2+ + Protoporphyrin => 2 H+ + Heme in the cytosol. Protoporphyrin ferro-lyase (EC 4.99.1.1), encoded by unknown gene.
- 4 H+ + O2 + 4 Fe2+ => 2 H2O + 4 fe3 in the cytosol. Fe(II):oxygen oxidoreductase (EC 1.16.3.1), encoded by unknown gene.
- 2 5-Aminolevulinate => H+ + 2 H2O + Porphobilinogen in the cytosol. 5-Aminolevulinate hydro-lyase(adding 5-aminolevulinate and (EC 4.2.1.24), no gene assigned.
- H2O + 4 Porphobilinogen => 4 NH3 + Hydroxymethylbilane in the cytosol. Porphobilinogen ammonia-lyase (polymerizing) (EC 2.5.1.61), no gene assigned.
- Hydroxymethylbilane => H2O + UroporphyrinogenIII in the cytosol. Hydroxymethylbilane hydro-lyase(cyclizing) (EC 4.2.1.75), encoded by unknown gene.
- UroporphyrinogenIII + 2 S-Adenosyl-L-methionine <=> 2 H+ + 2 S-Adenosyl-homocysteine + Precorrin 2 in the cytosol. S-Adenosyl-L-methionine:uroporphyrin-III C-methyltransferase (EC 2.1.1.107), no gene assigned.
- 4 H+ + UroporphyrinogenIII => 4 CO2 + CoproporphyrinogenIII in the cytosol. Uroporphyrinogen-III carboxy-lyase (EC 4.1.1.37), encoded by unknown gene.
- 2 H+ + O2 + CoproporphyrinogenIII <=> 2 CO2 + 2 H2O + ProtoporphyrinogenIX in the cytosol. Coproporphyrinogen:oxygen oxidoreductase(decarboxylating) (EC 1.3.3.3), no gene assigned.
- ATP + Cbl <=> Triphosphate + Calomide in the cytosol. cob(I)alamin adenosyltransferase (EC 2.5.1.17), no gene assigned.
- ATP + Cobinamide <=> Triphosphate + Adenosyl cobinamide in the cytosol. ATP:cobinamide Cobeta-adenosyltransferase (EC 2.5.1.17), no gene assigned.
- ATP + Cob(I)yrinate diamide <=> Triphosphate + Adenosyl cobyrinate diamide in the cytosol. ATP:cob(I)yrinic acid-a,c-diamide Cobeta-adenosyltransferase (EC 2.5.1.17), no gene assigned.
- ATP + Adenosyl cobinamide => H+ + ADP + Adenosyl cobinamide phosphate in the cytosol. Adenosyl cobinamide kinase (EC 2.7.1.156), encoded by unknown gene.
- H+ + GTP + Adenosyl cobinamide phosphate => PPi + Adenosylcobinamide-GDP in the cytosol. Adenosyl cobinamide phosphate guanyltransferase (EC 2.7.7.62), encoded by unknown gene.
- Adenosylcobinamide-GDP + alpha-Ribazole => GMP + Calomide in the cytosol. Adenosylcobalamin 5'-phosphate synthase (EC 2.7.8.26), encoded by unknown gene.
- 5-Aminolevulinate <=> L-Glutamate1-semialdehyde in the cytosol. (S)-4-Amino-5-oxopentanoate 4,5-aminomutase (EC 5.4.3.8), no gene assigned.
- H+ + NADPH + L-Glutamyl-tRNA-Glu <=> NADP + L-Glutamate1-semialdehyde + tRNA-Glu in the cytosol. L-glutamate-semialdehyde: NADP+ (EC 1.2.1.70), no gene assigned.
- H+ + ATP + L-Glutamate + tRNA-Glu => PPi + AMP + L-Glutamyl-tRNA-Glu in the cytosol. L-Glutamate:tRNA(Glu) ligase (AMP-forming) (EC 6.1.1.17), no gene assigned.
- H+ + L-Threonine phosphate => CO2 + (R)-1-Aminopropan-2-yl phosphate in the cytosol. L-threonine-O-3-phosphate carboxy-lyase (EC 4.1.1.81), no gene assigned.
- Nicotinate ribonucleotide + Dimethylbenzimidazole => H+ + Niacin + alpha-Ribazole 5'-phosphate in the cytosol. Nicotinate-nucleotide:dimethylbenzimidazole (EC 2.4.2.21), encoded by unknown gene.
- H2O + alpha-Ribazole 5'-phosphate => H+ + Phosphate + alpha-Ribazole in the cytosol. alpha-ribazole 5-phosphate phosphatase (EC 3.1.3.73), encoded by unknown gene.
- ADP + Phosphate + Chlorophyllide => ATP + Protochlorophyllide in the cytosol. rxn04160 (EC 1.18.-.-), encoded by unknown gene.
- 2 H+ + NADPH + Protochlorophyllide => NADP + Chlorophyllide in the cytosol. Chlorophyllide-a:NADP+ 7,8-oxidoreductase (EC 1.3.1.33), encoded by unknown gene.

Subsystem: Porphyrin and chlorophyll metabolism